One subsystem of C_beijerinckii_13821 (DriesClose/Validation-PaRMMoSaHN), a genome-scale metabolic model of an organism or community that the file does not name: 20 reactions and 9 genes.

reaction | equation | compartment | EC | gene rule | PMID
Adenosine aminohydrolase | H2O + H+ + Adenosine -> NH3 + Inosine | cytosol | 3.5.4.4 | EGBHEG_19285 | -
inosine:phosphate alpha-D-ribosyltransferase | Phosphate + Inosine <-> Ribose 1-phosphate + HYXN | cytosol | 2.4.2.1 | EGBHEG_00205 or EGBHEG_10585 or EGBHEG_10700 or EGBHEG_16100 | -
IMP:diphosphate phospho-D-ribosyltransferase | PRPP + HYXN -> PPi + H+ + IMP | cytosol | 2.4.2.8 | EGBHEG_10245 or EGBHEG_22605 | -
Deoxyinosine:orthophosphate ribosyltransferase | Phosphate + Deoxyinosine <-> HYXN + deoxyribose-1-phosphate | cytosol | 2.4.2.1 | EGBHEG_00205 or EGBHEG_10585 or EGBHEG_10700 or EGBHEG_16100 | -
Deoxyguanosine:orthophosphate ribosyltransferase | Phosphate + Deoxyguanosine <-> Guanine + deoxyribose-1-phosphate | cytosol | 2.4.2.1 | EGBHEG_00205 or EGBHEG_10585 or EGBHEG_10700 or EGBHEG_16100 | -
GMP:diphosphate 5-phospho-alpha-D-ribosyltransferase | PRPP + Guanine -> PPi + H+ + GMP | cytosol | 2.4.2.7 | EGBHEG_03315 or EGBHEG_10245 or EGBHEG_21595 or EGBHEG_22605 | -
guanosine:phosphate alpha-D-ribosyltransferase | Phosphate + Guanosine <-> Ribose 1-phosphate + Guanine | cytosol | 2.4.2.1 | EGBHEG_00205 or EGBHEG_10585 or EGBHEG_10700 or EGBHEG_16100 | -
Adenosine:phosphate alpha-D-ribosyltransferase | Phosphate + Adenosine <-> Adenine + Ribose 1-phosphate | cytosol | 2.4.2.1 | EGBHEG_00205 or EGBHEG_10585 or EGBHEG_10700 or EGBHEG_16100 | -
AMP:diphosphate phospho-D-ribosyltransferase | PRPP + Adenine -> PPi + H+ + AMP | cytosol | 2.4.2.7 | EGBHEG_10245 or EGBHEG_21595 or EGBHEG_22605 | -
Deoxyadenosine:orthophosphate ribosyltransferase | Phosphate + Deoxyadenosine <-> Adenine + deoxyribose-1-phosphate | cytosol | 2.4.2.1 | EGBHEG_00205 or EGBHEG_10585 or EGBHEG_10700 or EGBHEG_16100 | -
deoxyuridine:orthophosphate 2-deoxy-D-ribosyltransferase | Phosphate + Deoxyuridine <-> Uracil + deoxyribose-1-phosphate | cytosol | 2.4.2.1 | EGBHEG_00205 or EGBHEG_10585 or EGBHEG_10700 or EGBHEG_16100 | -
purine-nucleoside:phosphate ribosyltransferase | Phosphate + Nebularine <-> Ribose 1-phosphate + Purine | cytosol | 2.4.2.1 | EGBHEG_00205 or EGBHEG_10585 or EGBHEG_10700 or EGBHEG_16100 | -
N-Ribosylnicotinamide:orthophosphate ribosyltransferase | Phosphate + N-Ribosylnicotinamide -> H+ + Nicotinamide + Ribose 1-phosphate | cytosol | 2.4.2.1 | EGBHEG_00205 or EGBHEG_10585 or EGBHEG_10700 or EGBHEG_16100 | -
Nicotinate D-ribonucleoside:orthophosphate ribosyltransferase | Phosphate + Nicotinate D-ribonucleoside -> H+ + Ribose 1-phosphate + Niacin | cytosol | 2.4.2.1 | EGBHEG_00205 or EGBHEG_10585 or EGBHEG_10700 or EGBHEG_16100 | -
Xanthosine:orthophosphate ribosyltransferase | Phosphate + Xanthosine -> Ribose 1-phosphate + XAN | cytosol | 2.4.2.1 | EGBHEG_00205 or EGBHEG_10585 or EGBHEG_10700 or EGBHEG_16100 | -
XMP:pyrophosphate phosphoribosyltransferase | PRPP + XAN -> PPi + H+ + XMP | cytosol | 2.4.2.22 | EGBHEG_03315 or EGBHEG_10245 or EGBHEG_22605 | -
Deoxyadenosine aminohydrolase | H2O + H+ + Deoxyadenosine -> NH3 + Deoxyinosine | cytosol | 3.5.4.4 | EGBHEG_19285 | -
6-thioinosine 5'-monophosphate:diphosphate phospho-D-ribosyltransferase | PRPP + Mercaptopurine <-> PPi + 6-Thioinosine 5'-monophosphate | cytosol | 2.4.2.8 | EGBHEG_10245 or EGBHEG_22605 | -
6-methylthiopurine 5'-monophosphate ribonucleotide:diphosphate phospho-D-ribosyltransferase | PRPP + 6-Methylmercaptopurine -> PPi + 6-Methylthioinosine-5'-monophosphate | cytosol | 2.4.2.8 | EGBHEG_10245 or EGBHEG_22605 | -
6-thioguanosine monophosphate:diphosphate phospho-D-ribosyltransferase | PRPP + Thioguanine <-> PPi + 6-Thioguanosine monophosphate | cytosol | 2.4.2.8 | EGBHEG_10245 or EGBHEG_22605 | -

Subsystem: adenine and adenosine salvage III